Pathway: Biosynthesis of cofactors - Wolinella succinogenes
KEGG pathway wsu01240
Organism: Wolinella succinogenes (Prokaryotes > Bacteria > Campylobacterota > Wolinella)
Projected from a reference pathway through KEGG orthologs, so not all of it need apply to this organism.
Class: Pathway map

Heme biosynthesis, plants and bacteria, glutamate => heme (module M00121, complete in this genome):
1. L-Glutamate => L-Glutamyl-tRNA(Glu). tRNA(Glu) + L-Glutamate + ATP <=> L-Glutamyl-tRNA(Glu) + Diphosphate + AMP (R05578, EC 6.1.1.17). Catalysed by glutamyl-tRNA synthetase: GLTX (WS0274), WS2217.
2. L-Glutamyl-tRNA(Glu) => (S)-4-Amino-5-oxopentanoate. L-Glutamyl-tRNA(Glu) + NADPH + H+ <=> (S)-4-Amino-5-oxopentanoate + tRNA(Glu) + NADP+ (R04109, EC 1.2.1.70). Catalysed by glutamyl-tRNA reductase: HEMA (WS1581).
3. (S)-4-Amino-5-oxopentanoate => 5-Aminolevulinate. 5-Aminolevulinate <=> (S)-4-Amino-5-oxopentanoate (R02272, EC 5.4.3.8). Catalysed by glutamate-1-semialdehyde 2,1-aminomutase: hemL (WS1886).
4. 5-Aminolevulinate => Porphobilinogen. 2 5-Aminolevulinate <=> Porphobilinogen + 2 H2O (R00036, EC 4.2.1.24). Catalysed by porphobilinogen synthase: HEMB (WS1821).
5. Porphobilinogen => Hydroxymethylbilane. 4 Porphobilinogen + H2O <=> Hydroxymethylbilane + 4 Ammonia (R00084, EC 2.5.1.61). Catalysed by hydroxymethylbilane synthase: HEMC (WS1578).
6. Hydroxymethylbilane => Uroporphyrinogen III. Hydroxymethylbilane <=> Uroporphyrinogen III + H2O (R03165, EC 4.2.1.75). Catalysed by uroporphyrinogen-III synthase: WS1602.
7. Uroporphyrinogen III => Coproporphyrinogen III. Uroporphyrinogen III <=> Coproporphyrinogen III + 4 CO2 (R03197, EC 4.1.1.37). Catalysed by uroporphyrinogen decarboxylase: HEME (WS0370).
8. Coproporphyrinogen III => Protoporphyrinogen IX. Coproporphyrinogen III + 2 S-Adenosyl-L-methionine <=> Protoporphyrinogen IX + 2 CO2 + 2 L-Methionine + 2 5'-Deoxyadenosine (R06895, EC 1.3.98.3). Catalysed by oxygen-independent coproporphyrinogen III oxidase: HEMN (WS1751).
9. Protoporphyrinogen IX => Protoporphyrin. Protoporphyrinogen IX + 3 Acceptor <=> Protoporphyrin + 3 Reduced acceptor (R12605, EC 1.3.99.-). Catalysed by protoporphyrinogen IX oxidase: WS0384, WS1216.
10. Protoporphyrin => Heme. Protoporphyrin + Fe2+ <=> Heme + 2 H+ (R00310, EC 4.98.1.1). Catalysed by protoporphyrin/coproporphyrin ferrochelatase: WS2157.

Siroheme biosynthesis, glutamyl-tRNA => siroheme (module M00846, complete in this genome):
1. L-Glutamyl-tRNA(Glu) => (S)-4-Amino-5-oxopentanoate. Reaction R04109 (HEMA), as in step 2 of module M00121.
2. (S)-4-Amino-5-oxopentanoate => 5-Aminolevulinate. Reaction R02272 (hemL), as in step 3 of module M00121.
3. 5-Aminolevulinate => Porphobilinogen. Reaction R00036 (HEMB), as in step 4 of module M00121.
4. Porphobilinogen => Hydroxymethylbilane. Reaction R00084 (HEMC), as in step 5 of module M00121.
5. Hydroxymethylbilane => Uroporphyrinogen III. Reaction R03165 (WS1602), as in step 6 of module M00121.
6. Uroporphyrinogen III => Precorrin 2. 2 S-Adenosyl-L-methionine + Uroporphyrinogen III <=> 2 S-Adenosyl-L-homocysteine + Precorrin 2 (R03194, EC 2.1.1.107). Catalysed by uroporphyrin-III C-methyltransferase / precorrin-2 dehydrogenase / sirohydrochlorin ferrochelatase: CYSG (WS1003).
7. Precorrin 2 => Sirohydrochlorin. Precorrin 2 + NAD+ <=> Sirohydrochlorin + NADH + H+ (R03947, EC 1.3.1.76). Catalysed by uroporphyrin-III C-methyltransferase / precorrin-2 dehydrogenase / sirohydrochlorin ferrochelatase: CYSG.
8. Sirohydrochlorin => Siroheme. Siroheme + 2 H+ <=> Fe2+ + Sirohydrochlorin (R02864, EC 4.99.1.4). Catalysed by uroporphyrin-III C-methyltransferase / precorrin-2 dehydrogenase / sirohydrochlorin ferrochelatase: CYSG.

Pyrimidine ribonucleotide biosynthesis, UMP => UDP/UTP,CDP/CTP (module M00052, complete in this genome):
1. UMP <=> UDP. ATP + UMP <=> ADP + UDP (R00158, EC 2.7.4.22). Catalysed by uridylate kinase: PYRH (WS0238).
2. UDP <=> UTP. ATP + UDP <=> ADP + UTP (R00156, EC 2.7.4.6). Catalysed by nucleoside-diphosphate kinase: WS1991.
3. UTP => CTP. ATP + UTP + Ammonia <=> ADP + Orthophosphate + CTP (R00571, EC 6.3.4.2). Catalysed by CTP synthase: PYRG (WS0224). Alternatively: ATP + UTP + L-Glutamine + H2O <=> ADP + Orthophosphate + CTP + L-Glutamate (R00573, EC 6.3.4.2). Catalysed by CTP synthase: PYRG.
4. CTP <=> CDP. ATP + CDP <=> ADP + CTP (R00570, EC 2.7.4.6). Catalysed by nucleoside-diphosphate kinase: WS1991.

NAD biosynthesis, aspartate => quinolinate => NAD (module M00115, complete in this genome):
1. L-Aspartate => Iminoaspartate. L-Aspartate + Oxygen <=> Iminoaspartate + Hydrogen peroxide (R00481, EC 1.4.3.16). Catalysed by L-aspartate oxidase: WS1604.
2. Iminoaspartate => Quinolinate. Quinolinate + 2 H2O + Orthophosphate <=> Iminoaspartate + Glycerone phosphate (R04292, EC 2.5.1.72). Catalysed by quinolinate synthase: NADA (WS1274).
3. Quinolinate => Nicotinate D-ribonucleotide. Nicotinate D-ribonucleotide + Diphosphate + CO2 <=> Quinolinate + 5-Phospho-alpha-D-ribose 1-diphosphate (R03348, EC 2.4.2.19). Catalysed by nicotinate-nucleotide pyrophosphorylase (carboxylating): NADC (WS1273).
4. Nicotinate D-ribonucleotide => Deamino-NAD+. ATP + Nicotinate D-ribonucleotide <=> Diphosphate + Deamino-NAD+ (R03005, EC 2.7.7.18). Catalysed by nicotinate-nucleotide adenylyltransferase: WS0670.
5. Deamino-NAD+ => NAD+. ATP + Deamino-NAD+ + Ammonia <=> AMP + Diphosphate + NAD+ (R00189, EC 6.3.1.5). Catalysed by NAD+ synthase: NADE (WS0206).

Coenzyme A biosynthesis, pantothenate => CoA (module M00120, complete in this genome):
1. Pantothenate => D-4'-Phosphopantothenate. ATP + Pantothenate <=> ADP + D-4'-Phosphopantothenate (R03018, EC 2.7.1.33). Catalysed by type III pantothenate kinase: WS0803.
2. D-4'-Phosphopantothenate => (R)-4'-Phosphopantothenoyl-L-cysteine. CTP + D-4'-Phosphopantothenate + L-Cysteine <=> CMP + Diphosphate + (R)-4'-Phosphopantothenoyl-L-cysteine (R04231, EC 6.3.2.5). Catalysed by phosphopantothenoylcysteine decarboxylase / phosphopantothenate---cysteine ligase: DFP (WS2060).
3. (R)-4'-Phosphopantothenoyl-L-cysteine => Pantetheine 4'-phosphate. (R)-4'-Phosphopantothenoyl-L-cysteine <=> Pantetheine 4'-phosphate + CO2 (R03269, EC 4.1.1.36). Catalysed by phosphopantothenoylcysteine decarboxylase / phosphopantothenate---cysteine ligase: DFP.
4. Pantetheine 4'-phosphate => Dephospho-CoA. ATP + Pantetheine 4'-phosphate <=> Diphosphate + Dephospho-CoA (R03035, EC 2.7.7.3). Catalysed by pantetheine-phosphate adenylyltransferase: kdtB (WS0612).
5. Dephospho-CoA => CoA. ATP + Dephospho-CoA <=> ADP + CoA (R00130, EC 2.7.1.24). Catalysed by dephospho-CoA kinase: WS2149.

Biotin biosynthesis, pimeloyl-ACP/CoA => biotin (module M00123, complete in this genome):
1. Pimeloyl-[acyl-carrier protein] => 8-Amino-7-oxononanoate. Pimeloyl-[acyl-carrier protein] + L-Alanine <=> 8-Amino-7-oxononanoate + Acyl-carrier protein + CO2 (R10124, EC 2.3.1.47). Catalysed by 8-amino-7-oxononanoate synthase: BIOF (WS2048).
2. New starting compound: Pimeloyl-CoA => 8-Amino-7-oxononanoate. Pimeloyl-CoA + L-Alanine <=> 8-Amino-7-oxononanoate + CoA + CO2 (R03210, EC 2.3.1.47). Catalysed by 8-amino-7-oxononanoate synthase: BIOF.
3. 8-Amino-7-oxononanoate => 7,8-Diaminononanoate. S-Adenosyl-L-methionine + 8-Amino-7-oxononanoate <=> S-Adenosyl-4-methylthio-2-oxobutanoate + 7,8-Diaminononanoate (R03231, EC 2.6.1.62). Catalysed by adenosylmethionine---8-amino-7-oxononanoate aminotransferase: BIOA (WS0234).
4. 7,8-Diaminononanoate => Dethiobiotin. ATP + 7,8-Diaminononanoate + CO2 <=> ADP + Orthophosphate + Dethiobiotin (R03182, EC 6.3.3.3). Catalysed by dethiobiotin synthetase: bioD (WS0335).
5. Dethiobiotin => Biotin. Dethiobiotin + Sulfur donor + 2 S-Adenosyl-L-methionine + 2 e- + 2 H+ <=> Biotin + 2 L-Methionine + 2 5'-Deoxyadenosine (R01078, EC 2.8.1.6). Catalysed by biotin synthase: BIOB (WS1500).

Molybdenum cofactor biosynthesis, GTP => molybdenum cofactor (module M00880, complete in this genome):
1. GTP => (8S)-3',8-Cyclo-7,8-dihydroguanosine 5'-triphosphate. GTP + S-Adenosyl-L-methionine + Reduced acceptor <=> (8S)-3',8-Cyclo-7,8-dihydroguanosine 5'-triphosphate + 5'-Deoxyadenosine + L-Methionine + Acceptor (R09394, EC 4.1.99.22). Catalysed by GTP 3',8-cyclase: MOAA (WS2006).
2. (8S)-3',8-Cyclo-7,8-dihydroguanosine 5'-triphosphate => Precursor Z. (8S)-3',8-Cyclo-7,8-dihydroguanosine 5'-triphosphate + H2O <=> Precursor Z + Diphosphate (R11372, EC 4.6.1.17). Catalysed by cyclic pyranopterin monophosphate synthase: MOAC (WS1200).
3. Precursor Z => Molybdopterin. Precursor Z + 2 Thiocarboxy-[sulfur-carrier protein] <=> Molybdopterin + 2 Sulfur-carrier protein (R09395, EC 2.8.1.12). Catalysed by molybdopterin synthase catalytic subunit: MOAE (WS1197).
4. Molybdopterin => Adenylated molybdopterin. ATP + Molybdopterin <=> Diphosphate + Adenylated molybdopterin (R09726, EC 2.7.7.75). Catalysed by molybdopterin adenylyltransferase: MOG (WS1199).
5. Adenylated molybdopterin => Molybdoenzyme molybdenum cofactor. Adenylated molybdopterin + Molybdate <=> Molybdoenzyme molybdenum cofactor + AMP + H2O (R09735, EC 2.10.1.1). Catalysed by molybdopterin molybdotransferase: MOEA (WS0835), MOEA2 (WS1195).

Menaquinone biosynthesis, modified futalosine pathway (module M00931, complete in this genome):
1. Chorismate => 3-[(1-Carboxyvinyl)oxy]benzoate. Chorismate <=> 3-[(1-Carboxyvinyl)oxy]benzoate + H2O (R10666, EC 4.2.1.151). Catalysed by chorismate dehydratase: WS0245.
2. 3-[(1-Carboxyvinyl)oxy]benzoate => 6-Amino-6-deoxyfutalosine. S-Adenosyl-L-methionine + 3-[(1-Carboxyvinyl)oxy]benzoate + H2O <=> 6-Amino-6-deoxyfutalosine + L-Methionine + HCO3- (R10667, EC 2.5.1.120). Catalysed by aminodeoxyfutalosine synthase: WS2177.
3. 6-Amino-6-deoxyfutalosine => Dehypoxanthine futalosine. 6-Amino-6-deoxyfutalosine + H2O <=> Dehypoxanthine futalosine + Adenine (R10668, EC 3.2.2.30). Catalysed by adenosylhomocysteine/aminodeoxyfutalosine nucleosidase: PFS (WS0528).
4. Dehypoxanthine futalosine => Cyclic dehypoxanthine futalosine. Dehypoxanthine futalosine + S-Adenosyl-L-methionine <=> Cyclic dehypoxanthine futalosine + 5'-Deoxyadenosine + L-Methionine (R08588, EC 1.21.98.1). Catalysed by cyclic dehypoxanthinyl futalosine synthase: WS0351.
5. Cyclic dehypoxanthine futalosine => 1,4-Dihydroxy-6-naphthoate. Cyclic dehypoxanthine futalosine <=> 1,4-Dihydroxy-6-naphthoate + Glycerone (R08589, EC 4.1.99.29). Catalysed by 5,8-dihydroxy-2-naphthoate synthase: WS1492.

Adenine ribonucleotide biosynthesis, IMP => ADP,ATP (module M00049, complete in this genome):
1. IMP => N6-(1,2-Dicarboxyethyl)-AMP. GTP + IMP + L-Aspartate <=> GDP + Orthophosphate + N6-(1,2-Dicarboxyethyl)-AMP (R01135, EC 6.3.4.4). Catalysed by adenylosuccinate synthase: PURA (WS2056).
2. N6-(1,2-Dicarboxyethyl)-AMP => AMP. N6-(1,2-Dicarboxyethyl)-AMP <=> Fumarate + AMP (R01083, EC 4.3.2.2). Catalysed by adenylosuccinate lyase: PURB (WS0416).
3. AMP => ADP. ATP + AMP <=> 2 ADP (R00127, EC 2.7.4.3). Catalysed by adenylate kinase: WS1782.
4. ADP => ATP. ATP + NDP <=> ADP + Nucleoside triphosphate (R00331, EC 2.7.4.6). Catalysed by nucleoside-diphosphate kinase: WS1991.

Pimeloyl-ACP biosynthesis, BioC-BioH pathway, malonyl-ACP => pimeloyl-ACP (module M00572, partly present):
1. Malonyl-[acyl-carrier protein] => Malonyl-[acp] methyl ester. S-Adenosyl-L-methionine + Malonyl-[acyl-carrier protein] <=> S-Adenosyl-L-homocysteine + Malonyl-[acp] methyl ester (R09543, EC 2.1.1.197). Catalysed by malonyl-CoA O-methyltransferase: WS0312.
2. Malonyl-[acp] methyl ester => 3-Ketoglutaryl-[acp] methyl ester. Malonyl-[acp] methyl ester + Malonyl-[acyl-carrier protein] <=> 3-Ketoglutaryl-[acp] methyl ester + CO2 + Acyl-carrier protein (R10115, EC 2.3.1.179). Catalysed by 3-oxoacyl-[acyl-carrier-protein] synthase II: FABB (WS0629).
3. 3-Ketoglutaryl-[acp] methyl ester => 3-Hydroxyglutaryl-[acp] methyl ester. 3-Ketoglutaryl-[acp] methyl ester + NADPH + H+ <=> 3-Hydroxyglutaryl-[acp] methyl ester + NADP+ (R10116, EC 1.1.1.100). Catalysed by 3-oxoacyl-[acyl-carrier protein] reductase: FABG (WS0631).
4. 3-Hydroxyglutaryl-[acp] methyl ester => Enoylglutaryl-[acp] methyl ester. 3-Hydroxyglutaryl-[acp] methyl ester <=> Enoylglutaryl-[acp] methyl ester + H2O (R10117, EC 4.2.1.59). Catalysed by 3-hydroxyacyl-[acyl-carrier-protein] dehydratase: fabZ (WS0060).
5. Enoylglutaryl-[acp] methyl ester => Glutaryl-[acp] methyl ester. Enoylglutaryl-[acp] methyl ester + NADPH + H+ <=> Glutaryl-[acp] methyl ester + NADP+ (R10118, EC 1.3.1.10). Catalysed by enoyl-[acyl-carrier protein] reductase I: FABI (WS0423).
6. Glutaryl-[acp] methyl ester => 3-Ketopimeloyl-[acp] methyl ester. Glutaryl-[acp] methyl ester + Malonyl-[acyl-carrier protein] <=> 3-Ketopimeloyl-[acp] methyl ester + CO2 + Acyl-carrier protein (R10119, EC 2.3.1.179). Catalysed by 3-oxoacyl-[acyl-carrier-protein] synthase II: FABB.
7. 3-Ketopimeloyl-[acp] methyl ester => 3-Hydroxypimeloyl-[acp] methyl ester. 3-Ketopimeloyl-[acp] methyl ester + NADPH + H+ <=> 3-Hydroxypimeloyl-[acp] methyl ester + NADP+ (R10120, EC 1.1.1.100). Catalysed by 3-oxoacyl-[acyl-carrier protein] reductase: FABG.
8. 3-Hydroxypimeloyl-[acp] methyl ester => Enoylpimeloyl-[acp] methyl ester. 3-Hydroxypimeloyl-[acp] methyl ester <=> Enoylpimeloyl-[acp] methyl ester + H2O (R10121, EC 4.2.1.59). Catalysed by 3-hydroxyacyl-[acyl-carrier-protein] dehydratase: fabZ.
9. Enoylpimeloyl-[acp] methyl ester => Pimeloyl-[acyl-carrier protein] methyl ester. Enoylpimeloyl-[acp] methyl ester + NADPH + H+ <=> Pimeloyl-[acyl-carrier protein] methyl ester + NADP+ (R10122, EC 1.3.1.10). Catalysed by enoyl-[acyl-carrier protein] reductase I: FABI.
10. Pimeloyl-[acyl-carrier protein] methyl ester => Pimeloyl-[acyl-carrier protein]. Reaction R09725. No gene is listed for this step.

Riboflavin biosynthesis, plants and bacteria, GTP => riboflavin/FMN/FAD (module M00125, partly present):
1. GTP => 2,5-Diamino-6-(5-phospho-D-ribosylamino)pyrimidin-4(3H)-one. GTP + 4 H2O <=> Formate + 2,5-Diamino-6-(5-phospho-D-ribosylamino)pyrimidin-4(3H)-one + 2 Orthophosphate (R00425, EC 3.5.4.25). Catalysed by GTP cyclohydrolase II: ribA (WS1194); 3,4-dihydroxy 2-butanone 4-phosphate synthase / GTP cyclohydrolase II: RIBA (WS1222).
2. 2,5-Diamino-6-(5-phospho-D-ribosylamino)pyrimidin-4(3H)-one => 5-Amino-6-(5'-phosphoribosylamino)uracil. 2,5-Diamino-6-(5-phospho-D-ribosylamino)pyrimidin-4(3H)-one + H2O <=> 5-Amino-6-(5'-phosphoribosylamino)uracil + Ammonia (R03459, EC 3.5.4.26). Catalysed by diaminohydroxyphosphoribosylaminopyrimidine deaminase / 5-amino-6-(5-phosphoribosylamino)uracil reductase: RIBD (WS2019).
3. 5-Amino-6-(5'-phosphoribosylamino)uracil => 5-Amino-6-(5'-phospho-D-ribitylamino)uracil. 5-Amino-6-(5'-phospho-D-ribitylamino)uracil + NADP+ <=> 5-Amino-6-(5'-phosphoribosylamino)uracil + NADPH + H+ (R03458, EC 1.1.1.193). Catalysed by diaminohydroxyphosphoribosylaminopyrimidine deaminase / 5-amino-6-(5-phosphoribosylamino)uracil reductase: RIBD.
4. 5-Amino-6-(5'-phospho-D-ribitylamino)uracil => 5-Amino-6-(1-D-ribitylamino)uracil. Reaction R07280. No gene is listed for this step.
5. New starting compound: D-Ribulose 5-phosphate => L-3,4-Dihydroxybutan-2-one 4-phosphate. D-Ribulose 5-phosphate <=> L-3,4-Dihydroxybutan-2-one 4-phosphate + Formate (R07281, EC 4.1.99.12). Catalysed by 3,4-dihydroxy 2-butanone 4-phosphate synthase / GTP cyclohydrolase II: RIBA.
6. 5-Amino-6-(1-D-ribitylamino)uracil + L-3,4-Dihydroxybutan-2-one 4-phosphate => 6,7-Dimethyl-8-(D-ribityl)lumazine. 5-Amino-6-(1-D-ribitylamino)uracil + L-3,4-Dihydroxybutan-2-one 4-phosphate <=> 6,7-Dimethyl-8-(D-ribityl)lumazine + 2 H2O + Orthophosphate (R04457, EC 2.5.1.78). Catalysed by 6,7-dimethyl-8-ribityllumazine synthase: RIBH (WS0295).
7. 6,7-Dimethyl-8-(D-ribityl)lumazine => Riboflavin. 2 6,7-Dimethyl-8-(D-ribityl)lumazine <=> Riboflavin + 5-Amino-6-(1-D-ribitylamino)uracil (R00066, EC 2.5.1.9). Catalysed by riboflavin synthase: RIBA (WS2075).
8. Riboflavin => FMN. ATP + Riboflavin <=> ADP + FMN (R00549, EC 2.7.1.26). Catalysed by riboflavin kinase / FMN adenylyltransferase: RIBF (WS0586).
9. FMN => FAD. ATP + FMN <=> Diphosphate + FAD (R00161, EC 2.7.7.2). Catalysed by riboflavin kinase / FMN adenylyltransferase: RIBF.

De novo pyrimidine biosynthesis, glutamine (+ PRPP) => UMP (module M00051, partly present):
1. L-Glutamine => Carbamoyl phosphate. 2 ATP + L-Glutamine + HCO3- + H2O <=> 2 ADP + Orthophosphate + L-Glutamate + Carbamoyl phosphate (R00575, EC 6.3.5.5). Catalysed by carbamoyl-phosphate synthase large subunit: CARB (WS2147); carbamoyl-phosphate synthase small subunit: CARA (WS2050).
2. Carbamoyl phosphate => N-Carbamoyl-L-aspartate. Carbamoyl phosphate + L-Aspartate <=> Orthophosphate + N-Carbamoyl-L-aspartate (R01397, EC 2.1.3.2). Catalysed by aspartate carbamoyltransferase catalytic subunit: PYRB (WS0580).
3. N-Carbamoyl-L-aspartate => (S)-Dihydroorotate. (S)-Dihydroorotate + H2O <=> N-Carbamoyl-L-aspartate (R01993, EC 3.5.2.3). Catalysed by dihydroorotase: PYRC2 (WS1479), PYRC (WS2002).
4. (S)-Dihydroorotate => Orotate. (S)-Dihydroorotate + Quinone <=> Orotate + Hydroquinone (R01868, EC 1.3.5.2). Catalysed by dihydroorotate dehydrogenase: PYRD (WS2219).
5. Orotate + 5-Phospho-alpha-D-ribose 1-diphosphate => Orotidine 5'-phosphate. Orotidine 5'-phosphate + Diphosphate <=> Orotate + 5-Phospho-alpha-D-ribose 1-diphosphate (R01870, EC 2.4.2.10). Catalysed by orotate phosphoribosyltransferase: PYRE (WS0315).
6. Orotidine 5'-phosphate => UMP. Orotidine 5'-phosphate <=> UMP + CO2 (R00965, EC 4.1.1.23). Catalysed by orotidine-5'-phosphate decarboxylase: pyrF (WS0297).

Thiamine biosynthesis, prokaryotes, AIR (+ DXP/tyrosine) => TMP/TPP (module M00127, partly present):
1. Sulfur-carrier protein => Adenylyl-[sulfur-carrier protein]. Reaction R07459. No gene is listed for this step.
2. Adenylyl-[sulfur-carrier protein] => Thiocarboxy-[sulfur-carrier protein]. Reaction R07461. No gene is listed for this step.
3. New starting compound: L-Tyrosine => Iminoglycine. Reaction R10246. No gene is listed for this step.
4. 1-Deoxy-D-xylulose 5-phosphate + Iminoglycine + Thiocarboxy-[sulfur-carrier protein] => 2-[(2R,5Z)-2-Carboxy-4-methylthiazol-5(2H)-ylidene]ethyl phosphate. 1-Deoxy-D-xylulose 5-phosphate + Iminoglycine + Thiocarboxy-[sulfur-carrier protein] <=> 2-[(2R,5Z)-2-Carboxy-4-methylthiazol-5(2H)-ylidene]ethyl phosphate + Sulfur-carrier protein + 2 H2O (R10247, EC 2.8.1.10). Catalysed by thiazole synthase: thiG (WS0954).
5. 2-[(2R,5Z)-2-Carboxy-4-methylthiazol-5(2H)-ylidene]ethyl phosphate => 2-(2-Carboxy-4-methylthiazol-5-yl)ethyl phosphate. Reaction R09977. No gene is listed for this step.
6. New starting compound: Aminoimidazole ribotide => 4-Amino-2-methyl-5-(phosphooxymethyl)pyrimidine. Aminoimidazole ribotide + S-Adenosyl-L-methionine <=> 4-Amino-2-methyl-5-(phosphooxymethyl)pyrimidine + 5'-Deoxyadenosine + L-Methionine + Formate + CO (R03472, EC 4.1.99.17). Catalysed by phosphomethylpyrimidine synthase: thiC (WS1941).
7. 4-Amino-2-methyl-5-(phosphooxymethyl)pyrimidine => 4-Amino-5-hydroxymethyl-2-methylpyrimidine diphosphate. ATP + 4-Amino-2-methyl-5-(phosphooxymethyl)pyrimidine <=> ADP + 4-Amino-5-hydroxymethyl-2-methylpyrimidine diphosphate (R04509, EC 2.7.4.7). Catalysed by hydroxymethylpyrimidine/phosphomethylpyrimidine kinase: WS0787.
8. 4-Amino-5-hydroxymethyl-2-methylpyrimidine diphosphate + 2-(2-Carboxy-4-methylthiazol-5-yl)ethyl phosphate => Thiamin monophosphate. 4-Amino-5-hydroxymethyl-2-methylpyrimidine diphosphate + 2-(2-Carboxy-4-methylthiazol-5-yl)ethyl phosphate <=> Thiamin monophosphate + Diphosphate + CO2 (R10712, EC 2.5.1.3). Catalysed by thiamine-phosphate pyrophosphorylase: thiB (WS0320), WS0788.
9. Thiamin monophosphate => Thiamin diphosphate. ATP + Thiamin monophosphate <=> ADP + Thiamin diphosphate (R00617, EC 2.7.4.16). Catalysed by thiamine-monophosphate kinase: THIL (WS1272).

Pantothenate biosynthesis, valine/L-aspartate => pantothenate (module M00119, partly present):
1. L-Valine <=> 3-Methyl-2-oxobutanoic acid. L-Valine + 2-Oxoglutarate <=> 3-Methyl-2-oxobutanoic acid + L-Glutamate (R01214, EC 2.6.1.42). Catalysed by branched-chain amino acid aminotransferase: ILVE (WS0092).
2. 3-Methyl-2-oxobutanoic acid => 2-Dehydropantoate. 5,10-Methylenetetrahydrofolate + 3-Methyl-2-oxobutanoic acid + H2O <=> Tetrahydrofolate + 2-Dehydropantoate (R01226, EC 2.1.2.11). Catalysed by 3-methyl-2-oxobutanoate hydroxymethyltransferase: WS1826.
3. 2-Dehydropantoate => (R)-Pantoate. Reaction R02472. No gene is listed for this step.
4. New starting compound: L-Aspartate => beta-Alanine. L-Aspartate <=> beta-Alanine + CO2 (R00489, EC 4.1.1.11). Catalysed by aspartate 1-decarboxylase: panD (WS1682).
5. (R)-Pantoate + beta-Alanine => Pantothenate. ATP + (R)-Pantoate + beta-Alanine <=> AMP + Diphosphate + Pantothenate (R02473, EC 6.3.2.1). Catalysed by pantoate--beta-alanine ligase: WS0112.

C1-unit interconversion, prokaryotes (module M00140, partly present):
1. Tetrahydrofolate => 5,10-Methylenetetrahydrofolate. 5,10-Methylenetetrahydrofolate + Glycine + H2O <=> Tetrahydrofolate + L-Serine (R00945, EC 2.1.2.1). Catalysed by glycine hydroxymethyltransferase: GLYA3 (WS0085).
2. 5,10-Methylenetetrahydrofolate <=> 5,10-Methenyltetrahydrofolate. 5,10-Methylenetetrahydrofolate + NADP+ <=> 5,10-Methenyltetrahydrofolate + NADPH (R01220, EC 1.5.1.5). Catalysed by methylenetetrahydrofolate dehydrogenase (NADP+) / methenyltetrahydrofolate cyclohydrolase: FOLD (WS1345).
3. 5,10-Methenyltetrahydrofolate <=> 10-Formyltetrahydrofolate. 5,10-Methenyltetrahydrofolate + H2O <=> 10-Formyltetrahydrofolate + H+ (R01655, EC 3.5.4.9). Catalysed by methylenetetrahydrofolate dehydrogenase (NADP+) / methenyltetrahydrofolate cyclohydrolase: FOLD.
4. 10-Formyltetrahydrofolate => Tetrahydrofolate. Reaction R00943. No gene is listed for this step.

Further reactions:
Demethylmenaquinol => Menaquinol. Demethylmenaquinol + S-Adenosyl-L-methionine <=> Menaquinol + S-Adenosyl-L-homocysteine (R09736, EC 2.1.1.163). Catalysed by demethylmenaquinone methyltransferase / 2-methoxy-6-polyprenyl-1,4-benzoquinol methylase: UBIE (WS1220).
4-Hydroxybenzoate + all-trans-Polyprenyl diphosphate => 4-Hydroxy-3-polyprenylbenzoate. all-trans-Polyprenyl diphosphate + 4-Hydroxybenzoate <=> 4-Hydroxy-3-polyprenylbenzoate + Diphosphate (R05000, EC 2.5.1.39). Catalysed by 4-hydroxybenzoate polyprenyltransferase: UBIA (WS0357).
4-Hydroxy-3-polyprenylbenzoate => 2-Polyprenylphenol. 2-Polyprenylphenol + CO2 <=> 4-Hydroxy-3-polyprenylbenzoate (R04985, EC 4.1.1.98). Catalysed by 4-hydroxy-3-polyprenylbenzoate decarboxylase: WS1540; flavin prenyltransferase: WS0611.
2-Methoxy-6-all-trans-polyprenyl-1,4-benzoquinol => 5-Methoxy-2-methyl-3-(all-trans-polyprenyl)benzene-1,4-diol. S-Adenosyl-L-methionine + 2-Methoxy-6-all-trans-polyprenyl-1,4-benzoquinol <=> S-Adenosyl-L-homocysteine + 5-Methoxy-2-methyl-3-(all-trans-polyprenyl)benzene-1,4-diol (R09737, EC 2.1.1.201). Catalysed by demethylmenaquinone methyltransferase / 2-methoxy-6-polyprenyl-1,4-benzoquinol methylase: UBIE.
Coproporphyrin III => Fe-coproporphyrin III. Fe-coproporphyrin III + 2 H+ <=> Coproporphyrin III + Fe2+ (R11329, EC 4.99.1.9). Catalysed by protoporphyrin/coproporphyrin ferrochelatase: WS2157.
7,8-Dihydroneopterin => 6-(Hydroxymethyl)-7,8-dihydropterin. 7,8-Dihydroneopterin <=> Glycolaldehyde + 6-(Hydroxymethyl)-7,8-dihydropterin (R03504, EC 4.1.2.25). Catalysed by 7,8-dihydroneopterin aldolase/epimerase/oxygenase: WS0005.
6-(Hydroxymethyl)-7,8-dihydropterin => Dihydropteroate. 6-(Hydroxymethyl)-7,8-dihydropterin + 4-Aminobenzoate <=> Dihydropteroate + H2O (R03066, EC 2.5.1.15). Catalysed by dihydropteroate synthase: FOLP (WS1732).
6-Hydroxymethyl-7,8-dihydropterin diphosphate => Dihydropteroate. 6-Hydroxymethyl-7,8-dihydropterin diphosphate + 4-Aminobenzoate <=> Diphosphate + Dihydropteroate (R03067, EC 2.5.1.15). Catalysed by dihydropteroate synthase: FOLP.
Dihydropteroate => Dihydrofolate. ATP + Dihydropteroate + L-Glutamate <=> ADP + Orthophosphate + Dihydrofolate (R02237, EC 6.3.2.12, 6.3.2.17). Catalysed by dihydrofolate synthase / folylpolyglutamate synthase: FOLC (WS1242).
D-Glucose 1-phosphate => UDP-glucose. UTP + D-Glucose 1-phosphate <=> Diphosphate + UDP-glucose (R00289, EC 2.7.7.9). Catalysed by UTP--glucose-1-phosphate uridylyltransferase: GALU (WS0340).
UDP-glucose => UDP-glucuronate. UDP-glucose + H2O + 2 NAD+ <=> UDP-glucuronate + 2 NADH + 2 H+ (R00286, EC 1.1.1.22). Catalysed by UDPglucose 6-dehydrogenase: WS0583.
O-Phospho-4-hydroxy-L-threonine => 2-Amino-3-oxo-4-phosphonooxybutyrate. O-Phospho-4-hydroxy-L-threonine + NAD+ <=> 2-Amino-3-oxo-4-phosphonooxybutyrate + NADH + H+ (R05681, EC 1.1.1.262). Catalysed by 4-hydroxythreonine-4-phosphate dehydrogenase: pdxA (WS0106).
2-Amino-3-oxo-4-phosphonooxybutyrate => 3-Amino-2-oxopropyl phosphate. 2-Amino-3-oxo-4-phosphonooxybutyrate <=> 3-Amino-2-oxopropyl phosphate + CO2 (R07406, EC 1.1.1.262). Catalysed by 4-hydroxythreonine-4-phosphate dehydrogenase: pdxA.
3-Amino-2-oxopropyl phosphate => Pyridoxine phosphate. 3-Amino-2-oxopropyl phosphate + 1-Deoxy-D-xylulose 5-phosphate <=> Pyridoxine phosphate + Orthophosphate + 2 H2O (R05838, EC 2.6.99.2). Catalysed by pyridoxine 5-phosphate synthase: pdxJ (WS0105).
6-Amino-6-deoxyfutalosine => Futalosine. 6-Amino-6-deoxyfutalosine + H2O <=> Futalosine + Ammonia (R10695, EC 3.5.4.40). Catalysed by aminodeoxyfutalosine deaminase: WS1477.
8-Amino-7-(carboxyamino)nonanoate => Dethiobiotin. 8-Amino-7-(carboxyamino)nonanoate + ATP <=> Dethiobiotin + ADP + Orthophosphate (R12934, EC 6.3.3.3). Catalysed by dethiobiotin synthetase: bioD.
Chorismate => 4-Amino-4-deoxychorismate. Chorismate + L-Glutamine <=> 4-Amino-4-deoxychorismate + L-Glutamate (R01716, EC 2.6.1.85). Catalysed by para-aminobenzoate synthetase component I: WS0689.
4-Amino-4-deoxychorismate => 4-Aminobenzoate. 4-Amino-4-deoxychorismate <=> 4-Aminobenzoate + Pyruvate (R05553, EC 4.1.3.38). Catalysed by 4-amino-4-deoxychorismate lyase: WS0690.
GTP => 7,8-Dihydroneopterin 3'-triphosphate. GTP + H2O <=> 7,8-Dihydroneopterin 3'-triphosphate + Formate (R00424, EC 3.5.4.16). Catalysed by GTP cyclohydrolase IA: folE (WS1225); GTP cyclohydrolase I: WS2117.
7,8-Dihydroneopterin 3'-triphosphate => 6-Pyruvoyltetrahydropterin. 7,8-Dihydroneopterin 3'-triphosphate <=> 6-Pyruvoyltetrahydropterin + Triphosphate (R04286, EC 4.2.3.12). Catalysed by 6-pyruvoyltetrahydropterin/6-carboxytetrahydropterin synthase: WS1659.
4-Methyl-5-(2-phosphooxyethyl)thiazole + 4-Amino-5-hydroxymethyl-2-methylpyrimidine diphosphate => Thiamin monophosphate. 4-Amino-5-hydroxymethyl-2-methylpyrimidine diphosphate + 4-Methyl-5-(2-phosphooxyethyl)thiazole <=> Diphosphate + Thiamin monophosphate (R03223, EC 2.5.1.3). Catalysed by thiamine-phosphate pyrophosphorylase: thiB, WS0788.
NAD+ => NADP+. ATP + NAD+ <=> ADP + NADP+ (R00104, EC 2.7.1.23). Catalysed by NAD+ kinase: WS1623.
Tetrahydrofolate <=> THF-L-glutamate. ATP + Tetrahydrofolate + L-Glutamate <=> ADP + Orthophosphate + THF-L-glutamate (R00942, EC 6.3.2.17). Catalysed by dihydrofolate synthase / folylpolyglutamate synthase: FOLC.
UDP-glucuronate <=> UDP-D-galacturonate (R01385, EC 5.1.3.6). Catalysed by UDP-glucuronate 4-epimerase: WCFX (WS0025).
4-Amino-5-hydroxymethyl-2-methylpyrimidine => 4-Amino-2-methyl-5-(phosphooxymethyl)pyrimidine. ATP + 4-Amino-5-hydroxymethyl-2-methylpyrimidine <=> ADP + 4-Amino-2-methyl-5-(phosphooxymethyl)pyrimidine (R03471, EC 2.7.1.49). Catalysed by hydroxymethylpyrimidine/phosphomethylpyrimidine kinase: WS0787.
L-Methionine => S-Adenosyl-L-methionine. Orthophosphate + Diphosphate + S-Adenosyl-L-methionine <=> ATP + L-Methionine + H2O (R00177, EC 2.5.1.6). Catalysed by S-adenosylmethionine synthetase: metX (WS1994).
L-Cysteine => [Enzyme]-S-sulfanylcysteine. [Enzyme]-cysteine + L-Cysteine <=> [Enzyme]-S-sulfanylcysteine + L-Alanine (R07460, EC 2.8.1.7). Catalysed by cysteine desulfurase: NIFS (WS0836), WS2206.
THF-polyglutamate <=> THF-polyglutamate. ATP + THF-polyglutamate(n) + L-Glutamate <=> ADP + Orthophosphate + THF-polyglutamate(n+1) (R04241, EC 6.3.2.17). Catalysed by dihydrofolate synthase / folylpolyglutamate synthase: FOLC.

Other genes on the map:
FOLK (WS1643): PYROPHOSPHOKINASE-7,8-dihydro-6-hydroxymethylpterin-pyrophosphokinase [K00950; EC 2.7.6.3]

Modules complete in this genome:
Adenine ribonucleotide biosynthesis, IMP => ADP,ATP (M00049)
Pyrimidine ribonucleotide biosynthesis, UMP => UDP/UTP,CDP/CTP (M00052)
NAD biosynthesis, aspartate => quinolinate => NAD (M00115)
Coenzyme A biosynthesis, pantothenate => CoA (M00120)
Heme biosynthesis, plants and bacteria, glutamate => heme (M00121)
Biotin biosynthesis, pimeloyl-ACP/CoA => biotin (M00123)
Siroheme biosynthesis, glutamyl-tRNA => siroheme (M00846)
Molybdenum cofactor biosynthesis, GTP => molybdenum cofactor (M00880)
Menaquinone biosynthesis, modified futalosine pathway (M00931)
